model_Lplantarum_diamond_fast_sampler (BioSystemsUM/merlinv4_paper): Tyrosine metabolism
Organism: Lactiplantibacillus plantarum WCFS1
8 reactions and 6 genes.

- L-Tyrosine + 2-Oxoglutarate ⇌ L-Glutamate + 3-(4-Hydroxyphenyl)pyruvate in the inside. L-Tyrosine + 2-Oxoglutarate <=> 3-(4-Hydroxyphenyl)pyruvate + L-Glutamate (EC 2.6.1.57, 2.6.1.5, 2.6.1.1, 2.6.1.9), encoded by lp_1280 or lp_2551.
- Oxygen + H+ + NADH + 3-Hydroxyphenylacetate ⇌ H2O + 3,4-Dihydroxyphenylacetate + NAD+ in the inside. 3-Hydroxyphenylacetate + Oxygen + NADH + H+ <=> 3,4-Dihydroxyphenylacetate + NAD+ + H2O (EC 1.14.14.9), encoded by lp_0070.
- Oxygen + H+ + 4-Hydroxyphenylacetate + NADH ⇌ H2O + 3,4-Dihydroxyphenylacetate + NAD+ in the inside. 4-Hydroxyphenylacetate + Oxygen + NADH + H+ <=> 3,4-Dihydroxyphenylacetate + NAD+ + H2O (EC 1.14.14.9), encoded by lp_0070.
- 3,4-Dihydroxyphenylethyleneglycol + NAD+ ⇌ H+ + 3,4-Dihydroxymandelaldehyde + NADH in the inside. 3,4-Dihydroxyphenylethyleneglycol + NAD+ <=> 3,4-Dihydroxymandelaldehyde + NADH + H+ (EC 1.1.1.1), encoded by lp_2873 or lp_1665.
- L-Dopachrome + 3,4-Dihydroxy-L-phenylalanine ⇌ 2-Carboxy-2,3-dihydro-5,6-dihydroxyindole + Dopaquinone in the inside. L-Dopachrome + 3,4-Dihydroxy-L-phenylalanine <=> 2-Carboxy-2,3-dihydro-5,6-dihydroxyindole + Dopaquinone, no gene assigned.
- Dopaquinone ⇌ 2-Carboxy-2,3-dihydro-5,6-dihydroxyindole in the inside. Dopaquinone <=> 2-Carboxy-2,3-dihydro-5,6-dihydroxyindole, no gene assigned.
- L-Dopachrome ⇌ 5,6-Dihydroxyindole + CO2 in the inside. L-Dopachrome <=> 5,6-Dihydroxyindole + CO2, no gene assigned.
- H2O + NADP+ + Succinate semialdehyde ⇌ H+ + Succinate + NADPH in the inside. Succinate semialdehyde + NADP+ + H2O <=> Succinate + NADPH + H+ (EC 1.2.1.79, 1.2.1.16), encoded by lp_3092.

Genes: lp_1280, lp_2551, lp_0070, lp_2873, lp_1665, lp_3092